# Cardiolipin Biosynthesis CL(a-13:0/20:0/20:0/20:0) (SMP0245936)

Organism: Homo sapiens
Category: Metabolite Pathway / Metabolic

## Description
Cardiolipin (CL) is an important component of the inner mitochondrial membrane where it constitutes about 20% of the total lipid composition. It is essential for the optimal function of numerous enzymes that are involved in mitochondrial energy metabolism (Wikipedia). Cardiolipin biosynthesis occurs mainly in the mitochondria, but there also exists an alternative synthesis route for CDP-diacylglycerol that takes place in the endoplasmic reticulum. This second route may supplement this pathway. All membrane-localized enzymes are coloured dark green in the image. First, dihydroxyacetone phosphate (or glycerone phosphate) from glycolysis is used by the cytosolic enzyme glycerol-3-phosphate dehydrogenase [NAD(+)] to synthesize sn-glycerol 3-phosphate. Second, the mitochondrial outer membrane enzyme glycerol-3-phosphate acyltransferase esterifies an acyl-group to the sn-1 position of sn-glycerol 3-phosphate to form 1-acyl-sn-glycerol 3-phosphate (lysophosphatidic acid or LPA). Third, the enzyme 1-acyl-sn-glycerol-3-phosphate acyltransferase converts LPA into phosphatidic acid (PA or 1,2-diacyl-sn-glycerol 3-phosphate) by esterifying an acyl-group to the sn-2 position of the glycerol backbone. PA is then transferred to the inner mitochondrial membrane to continue cardiolipin synthesis. Fourth, magnesium-dependent phosphatidate cytidylyltransferase catalyzes the conversion of PA into CDP-diacylglycerol. Fifth, CDP-diacylglycerol--glycerol-3-phosphate 3-phosphatidyltransferase synthesizes phosphatidylglycerophosphate (PGP). Sixth, phosphatidylglycerophosphatase and protein-tyrosine phosphatase dephosphorylates PGP to form phosphatidylglycerol (PG). Last, cardiolipin synthase catalyzes the synthesis of cardiolipin by transferring a phosphatidyl group from a second CDP-diacylglycerol to PG. It requires a divalent metal cation cofactor.

## Proteins
Glycerol-3-phosphate dehydrogenase [NAD(+)], cytoplasmic (GPD1, P21695); 1-Acyl-sn-glycerol-3-phosphate acyltransferase epsilon (AGPAT5, Q9NUQ2); Phosphatidate cytidylyltransferase 2 (CDS2, O95674); CDP-diacylglycerol--glycerol-3-phosphate 3-phosphatidyltransferase, mitochondrial (PGS1, Q32NB8); Phosphatidylglycerophosphatase and protein-tyrosine phosphatase 1 (PTPMT1, Q8WUK0); Cardiolipin synthase (CRLS1, Q9UJA2); Glycerol-3-phosphate acyltransferase

## Genes in the diagram
GPAM

## Metabolites
Anteisotridecanoyl-CoA; CDP-DG(20:0/20:0); Coenzyme A; Cytidine monophosphate; Cytidine triphosphate; Dihydroxyacetone phosphate; Eicosanoyl-CoA; Glycerol 3-phosphate; Hydrogen Ion; LysoPA(a-13:0/0:0); NAD; NADH; PG(16:0/16:0); Phosphate; Pyrophosphate; Water

## Reactions among these elements
1. Dihydroxyacetone phosphate + NADH => Glycerol 3-phosphate + NAD; catalysed by Glycerol-3-phosphate dehydrogenase [NAD(+)], cytoplasmic (GPD1)
2. Anteisotridecanoyl-CoA + Glycerol 3-phosphate => Coenzyme A + LysoPA(a-13:0/0:0); catalysed by Glycerol-3-phosphate acyltransferase (GPAM)

## References
PMID 16678169, PMID 21173190, PMID 22409430, PMID 18238778, PMID 16460752, PMID 24549054, PMID 7772607, PMID 14702039, PMID 17974005